One subsystem of KBase model GCF_000025905.1, a genome-scale metabolic model of Coraliomargarita akajimensis DSM 45221: 17 reactions and 16 genes.
The model file names no subsystems; reactions are grouped by the subsystem or pathway that their identifiers have in BiGG, VMH, KEGG or MetaCyc, so a group may be only a fragment of its pathway.

reaction | equation | compartment | EC | gene rule | PMID
N2-Acetyl-L-ornithine:2-oxoglutarate aminotransferase | 2-Oxoglutarate + N-Acetylornithine <=> L-Glutamate + 2-Acetamido-5-oxopentanoate | cytosol | 2.6.1.11 | CAKA_RS00760 | -
ATP:L-glutamate 5-phosphotransferase | ATP + L-Glutamate <=> ADP + L-Glutamyl 5-phosphate | cytosol | 2.7.2.11 | CAKA_RS14190 | -
L-glutamate-5-semialdehyde:NADP+ 5-oxidoreductase (phosphorylating) | NADPH + H+ + L-Glutamyl 5-phosphate => NADP + Phosphate + L-Glutamate5-semialdehyde | cytosol | 1.2.1.41 | CAKA_RS05395 | -
L-glutamate 5-semialdehyde dehydratase (spontaneous) | L-Glutamate5-semialdehyde => H2O + H+ + 1-Pyrroline-5-carboxylate | cytosol | - | - | -
L-Proline:NADP+ 5-oxidoreductase | NADP + L-Proline <=> NADPH + 2 H+ + 1-Pyrroline-5-carboxylate | cytosol | 1.5.1.2 | CAKA_RS06545 | -
L-Proline:NAD+ 5-oxidoreductase | NAD + L-Proline <=> NADH + 2 H+ + 1-Pyrroline-5-carboxylate | cytosol | 1.5.1.2 | CAKA_RS06545 | -
Acetyl-CoA:L-glutamate N-acetyltransferase | Acetyl-CoA + L-Glutamate => CoA + H+ + N-Acetyl-L-glutamate | cytosol | 2.3.1.1 | CAKA_RS03745 and CAKA_RS00770 | -
N2-Acetyl-L-ornithine:L-glutamate N-acetyltransferase | L-Glutamate + N-Acetylornithine <=> Ornithine + N-Acetyl-L-glutamate | cytosol | 2.3.1.35 | CAKA_RS00770 | -
Carbamoyl-phosphate:L-ornithine carbamoyltransferase | Ornithine + Carbamoylphosphate => Phosphate + H+ + Citrulline | cytosol | 2.1.3.3 | CAKA_RS00755 | -
L-ornithine carboxy-lyase (putrescine-forming) | Ornithine + H+ => CO2 + Putrescine | cytosol | 4.1.1.17 | - | -
ATP:N-acetyl-L-glutamate 5-phosphotransferase | ATP + N-Acetyl-L-glutamate <=> ADP + n-acetylglutamyl-phosphate | cytosol | 2.7.2.8 | CAKA_RS00765 | -
N-acetyl-L-glutamate-5-semialdehyde:NADP+ 5-oxidoreductase (phosphrylating) | NADPH + H+ + n-acetylglutamyl-phosphate => NADP + Phosphate + 2-Acetamido-5-oxopentanoate | cytosol | 1.2.1.38 | CAKA_RS00775 | -
L-arginine carboxy-lyase (agmatine-forming) | L-Arginine + H+ => CO2 + Agmatine | cytosol | 4.1.1.19 | CAKA_RS07585 | -
Agmatine iminohydrolase | H2O + Agmatine => NH3 + N-Carbamoylputrescine | cytosol | 3.5.3.12 | CAKA_RS00910 | -
4-Aminobutyraldehyde:NAD+ oxidoreductase | H2O + NADP + 4-Aminobutanal => NADPH + 2 H+ + GABA | cytosol | 1.2.1.3 | CAKA_RS00380 and CAKA_RS01020 | -
4-aminobutanal:NAD+ 1-oxidoreductase | H2O + NAD + 4-Aminobutanal => NADH + 2 H+ + GABA | cytosol | 1.2.1.-, 1.2.1.19, 1.2.1.3 | CAKA_RS00380 and CAKA_RS01020 | -
Urea-1-carboxylate amidohydrolase | H2O + 3 H+ + Allophanate => 2 CO2 + 2 NH3 | cytosol | 3.5.1.54 | CAKA_RS10275 or (CAKA_RS06090 and CAKA_RS06095) | -

Genes: CAKA_RS14190, CAKA_RS03745, CAKA_RS00770, CAKA_RS00760, CAKA_RS07585, CAKA_RS00765, CAKA_RS06545, CAKA_RS00380, CAKA_RS01020, CAKA_RS05395, CAKA_RS00775, CAKA_RS10275, CAKA_RS06090, CAKA_RS06095, CAKA_RS00910, CAKA_RS00755

Subsystem: Arginine and proline metabolism